A KEGG organism pathway
Organism: Buchnera aphidicola Ua (Uroleucon ambrosiae) (Prokaryotes > Bacteria > Enterobacteria > Buchnera)
Derived from the reference map by orthology, which does not show that the pathway is active here.

[Reaction sequence 1 (genes listed for only part of it)]
1. Tetrahydrofolate <=> 5,10-Methylenetetrahydrofolate. 5,10-Methylenetetrahydrofolate + Glycine + H2O <=> Tetrahydrofolate + L-Serine (R00945, EC 2.1.2.1). Catalysed by glycine hydroxymethyltransferase: glyA (BUAMB_270).
2. 5,10-Methylenetetrahydrofolate <=> 5,10-Methenyltetrahydrofolate. 5,10-Methylenetetrahydrofolate + NADP+ <=> 5,10-Methenyltetrahydrofolate + NADPH (R01220, EC 1.5.1.5). Catalysed by methylenetetrahydrofolate dehydrogenase (NADP+) / methenyltetrahydrofolate cyclohydrolase: folD (BUAMB_461).
3. 5,10-Methenyltetrahydrofolate <=> 10-Formyltetrahydrofolate. 5,10-Methenyltetrahydrofolate + H2O <=> 10-Formyltetrahydrofolate + H+ (R01655, EC 3.5.4.9). Catalysed by methylenetetrahydrofolate dehydrogenase (NADP+) / methenyltetrahydrofolate cyclohydrolase: folD.
4. 10-Formyltetrahydrofolate <=> Tetrahydrofolate. Reaction R00943. No gene is listed for this step.

[Further reactions]
5,10-Methylenetetrahydrofolate <=> Dihydrofolate. dUMP + 5,10-Methylenetetrahydrofolate <=> Dihydrofolate + dTMP (R02101, EC 2.1.1.45). Catalysed by thymidylate synthase: thyA (BUAMB_415).
Dihydrofolate <=> Tetrahydrofolate. Tetrahydrofolate + NAD+ <=> Dihydrofolate + NADH + H+ (R00936, EC 1.5.1.3). Catalysed by dihydrofolate reductase: folA (BUAMB_131).
Dihydrofolate <=> Tetrahydrofolate. Tetrahydrofolate + NADP+ <=> Dihydrofolate + NADPH + H+ (R00939, EC 1.5.1.3). Catalysed by dihydrofolate reductase: folA.
5,10-Methylenetetrahydrofolate => 5-Methyltetrahydrofolate. 5-Methyltetrahydrofolate + NAD+ <=> 5,10-Methylenetetrahydrofolate + NADH + H+ (R07168, EC 1.5.1.54). Catalysed by methylenetetrahydrofolate reductase (NADH): metF (BUAMB_045).
10-Formyltetrahydrofolate => Tetrahydrofolate. L-Methionyl-tRNA + 10-Formyltetrahydrofolate <=> Tetrahydrofolate + N-Formylmethionyl-tRNA (R03940, EC 2.1.2.9). Catalysed by methionyl-tRNA formyltransferase: fmt (BUAMB_472).
10-Formyltetrahydrofolate <=> Tetrahydrofolate. 10-Formyltetrahydrofolate + 1-(5'-Phosphoribosyl)-5-amino-4-imidazolecarboxamide <=> Tetrahydrofolate + 1-(5'-Phosphoribosyl)-5-formamido-4-imidazolecarboxamide (R04560, EC 2.1.2.3). Catalysed by phosphoribosylaminoimidazolecarboxamide formyltransferase / IMP cyclohydrolase: purH (BUAMB_030).
Folate => Tetrahydrofolate. Tetrahydrofolate + 2 NAD+ <=> Folate + 2 NADH + 2 H+ (R00937, EC 1.5.1.3). Catalysed by dihydrofolate reductase: folA.
Folate => Tetrahydrofolate. Tetrahydrofolate + 2 NADP+ <=> Folate + 2 NADPH + 2 H+ (R00940, EC 1.5.1.3). Catalysed by dihydrofolate reductase: folA.
Folate <=> Dihydrofolate. Dihydrofolate + NAD+ <=> Folate + NADH + H+ (R02235, EC 1.5.1.3). Catalysed by dihydrofolate reductase: folA.
Folate <=> Dihydrofolate. Dihydrofolate + NADP+ <=> Folate + NADPH + H+ (R02236, EC 1.5.1.3). Catalysed by dihydrofolate reductase: folA.

This pathway is One carbon pool by folate - Buchnera aphidicola Ua (Uroleucon ambrosiae).
KEGG pathway buh00670
Class: Metabolism > Metabolism of cofactors and vitamins
